Roseibacterium-elongatum (paromita98/RECONSTRUCTION-OF-GENOME-SCALE-METABOLIC-MODEL): succinate to cytochrome bo oxidase electron transfer
Organism: Roseicyclus elongatus
6 reactions and 2 genes.

reaction | equation | compartment | EC | gene rule | PMID
rxn08527_c0: fumarate reductase | Fumarate + Menaquinol 8 → Succinate + Menaquinone 8 | cytosol | 1.3.5.1 | NZ_CP004372_1_1661608_1660919 | -
rxn09272_c0: fumarate reductase complex (i.e. FRD, involved in anaerobic respiration, repressed in aerobic respiration) | Succinate + Ubiquinone-8 → Fumarate + Ubiquinol-8 | cytosol | 1.3.5.1 | NZ_CP004372_1_1661608_1660919 or NZ_CP004372_1_1663525_1661729 | -
rxn08528_c0: fumarate reductase | Fumarate + 2-Demethylmenaquinol 8 → Succinate + 2-Demethylmenaquinone 8 | cytosol | 1.3.5.1 | NZ_CP004372_1_1661608_1660919 | -
rxn09417_c0: Succinic dehydrogenase | Succinate + Ubiquinone-6 → Fumarate + Ubiquinol-6 | cytosol | 1.3.5.1 | NZ_CP004372_1_1661608_1660919 or NZ_CP004372_1_1663525_1661729 | -
rxn13706_c0: succinate dehydrogenase (menaquinol 7:0 proton) | Fumarate [cytosol] + mql7 [extracellular space] ⇌ Succinate [cytosol] + Menaquinone 7 [extracellular space] | several | 1.3.5.1 | NZ_CP004372_1_1661608_1660919 | -
rxn13707_c0: succinate dehydrogenase (methylmenaquinol 7: 0proton) | Fumarate [cytosol] + methymenaquinol 7 [extracellular space] → Succinate [cytosol] + methylmenaquinone 7 [extracellular space] | several | 1.3.5.1 | NZ_CP004372_1_1661608_1660919 | -